AGORA2 Klebsiella pneumoniae UHKPC24: Alanine and aspartate metabolism
Organism: Klebsiella pneumoniae UHKPC24
14 reactions and 30 genes.
Reactions are grouped by the subsystem they have in other AGORA2 strains.

1. Alanine glyoxylate aminotransferase (irreversible), EC 2.6.1.44
   L-alanine + glyoxylate -> Glycine + Pyruvate  (cytoplasm)
   Genes: HK35_RS21490 and HK35_RS21490

2. Alanine Racemase, EC 5.1.1.1
   L-alanine <-> D-alanine  (cytoplasm)
   Genes: HK35_RS02470 or WP_002910887.1 or WP_002884943.1 or HK35_RS17670 or WP_002915992.1

3. D-alanine--D-alanine ligase (EC 6.3.2.4)
   2 D-alanine + ATP -> ADP + D-Alanyl-D-alanine + H+ + phosphate  (cytoplasm)

4. D-Amino acid dehydrogenase, EC 1.4.99.1
   D-alanine + FAD + H2O -> FADH2 + Ammonium + Pyruvate  (cytoplasm)
   Genes: WP_002910888.1 or HK35_RS02465 or HK35_RS04185

5. N-Acetyl-L-Aspartate Amidohydrolase, EC 3.5.1.15
   N-acetyl-L-aspartate(2-) + H2O -> Acetate + L-aspartate  (cytoplasm)
   Genes: HK35_RS18700 or WP_002898927.1

6. Argininosuccinate Synthase, EC 6.3.4.5
   L-aspartate + ATP + L-citrulline -> AMP + N(omega)-(L-Arginino)succinate + H+ + Diphosphate  (cytoplasm)
   Genes: HK35_RS16905 or WP_004144895.1

7. Argininosuccinate Lyase, EC 4.3.2.1
   N(omega)-(L-Arginino)succinate <-> L-arginine + Fumarate  (cytoplasm)
   Genes: HK35_RS24320 or WP_004146283.1

8. Asparagine Synthase (Glutamine-Hydrolysing), EC 6.3.5.4
   L-aspartate + ATP + L-glutamine + H2O -> AMP + L-asparagine + L-glutamate + H+ + Diphosphate  (cytoplasm)
   Genes: HK35_RS03175

9. L Aspartate ammonia ligase ADP forming
   L-aspartate + ATP + Ammonium <-> ADP + L-asparagine + H+ + phosphate  (cytoplasm)
   Genes: HK35_RS16050

10. L-Asparagine:hydroxylamine gamma-aspartyltransferase
   L-asparagine + H+ + Hydroxylamine <-> L-Aspartylhydroxamate + Ammonium  (cytoplasm)
   Genes: WP_004198770.1 or WP_002894943.1

11. L-Asparagine Amidohydrolase / Cyanoamino Acid Metabolism / Nitrogen Metabolism Ec:3.5.1.1 Ec:3.5.1.38
   L-asparagine + H2O -> L-aspartate + Ammonium  (cytoplasm)
   Genes: WP_004150784.1 or WP_004151709.1 or HK35_RS11295

12. asparagine synthetase, EC 6.3.1.1
   L-aspartate + ATP + Ammonium -> AMP + L-asparagine + H+ + Diphosphate  (cytoplasm)
   Genes: HK35_RS09305

13. L-aspartase, EC 4.3.1.1
   L-aspartate -> Fumarate + Ammonium  (cytoplasm)
   Genes: WP_002885424.1 or HK35_RS23190

14. Aspartate Transaminase, EC 2.6.1.1
   2-Oxoglutarate + L-aspartate <-> L-glutamate + Oxaloacetate  (cytoplasm)
   Genes: HK35_RS18150 or HK35_RS00785 or HK35_RS03730 or HK35_RS18155 or HK35_RS19505